PWY-8328 in an organism or community that the file does not name
Subsystem of BC (cumbof/muODE), a genome-scale metabolic model of an organism or community that the file does not name. It holds 3 reactions and 1 gene.

1. Acetate:CoA ligase (AMP-forming) (rxn00175_c0), EC 6.2.1.1
   ATP + CoA + Acetate => H+ + AMP + PPi + Acetyl-CoA  (cytosol)
   Genes: CP022412_2_1114

2. ATP:acetate adenylyltransferase (rxn00226_c0), EC 6.2.1.1
   ATP + Acetate => PPi + Acetyl adenylate  (cytosol)
   Genes: CP022412_2_1114

3. acetyl adenylate:CoA acetyltransferase (rxn00176_c0), EC 6.2.1.1
   CoA + Acetyl adenylate => H+ + AMP + Acetyl-CoA  (cytosol)
   Genes: CP022412_2_1114